Pathway: 2-Oxocarboxylic acid metabolism - Xanthomonas prunicola
KEGG pathway xpr01210
Organism: Xanthomonas prunicola (Prokaryotes > Bacteria > other Gammaproteobacteria > Xanthomonas)
Projected from a reference pathway through KEGG orthologs, so not all of it need apply to this organism.
Class: Pathway map

[Valine/isoleucine biosynthesis, pyruvate => valine / 2-oxobutanoate => isoleucine (module M00019, complete in this genome)]
Step 1: Pyruvate => (S)-2-Acetolactate. (S)-2-Acetolactate + CO2 <=> 2 Pyruvate (R00226, EC 2.2.1.6). Catalysed by acetolactate synthase I/II/III large subunit: ilvG (MUG10_14675); acetolactate synthase II small subunit: MUG10_14670.
Step 2: (S)-2-Acetolactate <=> 3-Hydroxy-3-methyl-2-oxobutanoic acid (R05071, EC 1.1.1.86). Catalysed by ketol-acid reductoisomerase: ilvC (MUG10_14680).
Step 3: 3-Hydroxy-3-methyl-2-oxobutanoic acid => (R)-2,3-Dihydroxy-3-methylbutanoate. (R)-2,3-Dihydroxy-3-methylbutanoate + NADP+ <=> 3-Hydroxy-3-methyl-2-oxobutanoic acid + NADPH + H+ (R04440, EC 1.1.1.86). Catalysed by ketol-acid reductoisomerase: ilvC.
* Alternative to steps 2-3: (S)-2-Acetolactate => (R)-2,3-Dihydroxy-3-methylbutanoate. (R)-2,3-Dihydroxy-3-methylbutanoate + NADP+ <=> (S)-2-Acetolactate + NADPH + H+ (R04439, EC 1.1.1.86). Catalysed by ketol-acid reductoisomerase: ilvC.
Step 4: (R)-2,3-Dihydroxy-3-methylbutanoate => 3-Methyl-2-oxobutanoic acid. (R)-2,3-Dihydroxy-3-methylbutanoate <=> 3-Methyl-2-oxobutanoic acid + H2O (R04441, EC 4.2.1.9). Catalysed by dihydroxy-acid dehydratase: ilvD (MUG10_08555).
Step 5: 3-Methyl-2-oxobutanoic acid <=> L-Valine. L-Valine + 2-Oxoglutarate <=> 3-Methyl-2-oxobutanoic acid + L-Glutamate (R01214, EC 2.6.1.42). Catalysed by branched-chain amino acid aminotransferase: MUG10_05440.
Step 6: New starting compound: 2-Oxobutanoate => (S)-2-Aceto-2-hydroxybutanoate. Pyruvate + 2-Oxobutanoate <=> (S)-2-Aceto-2-hydroxybutanoate + CO2 (R08648, EC 2.2.1.6). Catalysed by acetolactate synthase I/II/III large subunit: ilvG; acetolactate synthase II small subunit: MUG10_14670.
Step 7: (S)-2-Aceto-2-hydroxybutanoate <=> (R)-3-Hydroxy-3-methyl-2-oxopentanoate (R05069, EC 1.1.1.86). Catalysed by ketol-acid reductoisomerase: ilvC.
Step 8: (R)-3-Hydroxy-3-methyl-2-oxopentanoate => (R)-2,3-Dihydroxy-3-methylpentanoate. (R)-2,3-Dihydroxy-3-methylpentanoate + NADP+ <=> (R)-3-Hydroxy-3-methyl-2-oxopentanoate + NADPH + H+ (R05068, EC 1.1.1.86). Catalysed by ketol-acid reductoisomerase: ilvC.
Step 9: (R)-2,3-Dihydroxy-3-methylpentanoate => (S)-3-Methyl-2-oxopentanoic acid. (R)-2,3-Dihydroxy-3-methylpentanoate <=> (S)-3-Methyl-2-oxopentanoic acid + H2O (R05070, EC 4.2.1.9). Catalysed by dihydroxy-acid dehydratase: ilvD.
Step 10: (S)-3-Methyl-2-oxopentanoic acid <=> L-Isoleucine. L-Isoleucine + 2-Oxoglutarate <=> (S)-3-Methyl-2-oxopentanoic acid + L-Glutamate (R02199, EC 2.6.1.42). Catalysed by branched-chain amino acid aminotransferase: MUG10_05440.

[Citrate cycle, first carbon oxidation, oxaloacetate => 2-oxoglutarate (module M00010, complete in this genome)]
Step 1: Oxaloacetate + Acetyl-CoA => Citrate. Citrate + CoA <=> Acetyl-CoA + H2O + Oxaloacetate (R00351, EC 2.3.3.1, 2.3.3.5). Catalysed by citrate synthase: MUG10_15120; 2-methylcitrate synthase: prpC (MUG10_04175).
Step 2: Citrate => Isocitrate. Citrate <=> cis-Aconitate + H2O (R01325, EC 4.2.1.3). Catalysed by aconitate hydratase: acnA (MUG10_22555); aconitate hydratase 2 / 2-methylisocitrate dehydratase: acnB (MUG10_22540). Then: Isocitrate <=> cis-Aconitate + H2O (R01900, EC 4.2.1.3). Catalysed by aconitate hydratase: acnA; aconitate hydratase 2 / 2-methylisocitrate dehydratase: acnB. Alternatively: Citrate <=> Isocitrate (R01324, EC 4.2.1.3). Catalysed by aconitate hydratase: acnA; aconitate hydratase 2 / 2-methylisocitrate dehydratase: acnB.
Step 3: Isocitrate => 2-Oxoglutarate. Isocitrate + NADP+ <=> Oxalosuccinate + NADPH + H+ (R01899, EC 1.1.1.42). Catalysed by isocitrate dehydrogenase: MUG10_12770. Then: Oxalosuccinate <=> 2-Oxoglutarate + CO2 (R00268, EC 1.1.1.42). Catalysed by isocitrate dehydrogenase: MUG10_12770. Alternatively: Isocitrate + NADP+ <=> 2-Oxoglutarate + CO2 + NADPH + H+ (R00267, EC 1.1.1.42). Catalysed by isocitrate dehydrogenase: MUG10_12770. Alternatively: Isocitrate + NAD+ <=> 2-Oxoglutarate + CO2 + NADH + H+ (R00709, EC 1.1.1.41). Catalysed by isocitrate dehydrogenase (NAD+): MUG10_04830.

[Ornithine biosynthesis, glutamate => ornithine (module M00028, complete in this genome)]
Step 1: L-Glutamate => N-Acetyl-L-glutamate. Acetyl-CoA + L-Glutamate <=> CoA + N-Acetyl-L-glutamate (R00259, EC 2.3.1.1). Catalysed by bifunctional N-acetylglutamate synthase/kinase: MUG10_19805.
Step 2: N-Acetyl-L-glutamate => N-Acetyl-L-glutamate 5-phosphate. ATP + N-Acetyl-L-glutamate <=> ADP + N-Acetyl-L-glutamate 5-phosphate (R02649, EC 2.7.2.8). Catalysed by bifunctional N-acetylglutamate synthase/kinase: MUG10_19805.
Step 3: N-Acetyl-L-glutamate 5-phosphate => N-Acetyl-L-glutamate 5-semialdehyde. N-Acetyl-L-glutamate 5-semialdehyde + Orthophosphate + NADP+ <=> N-Acetyl-L-glutamate 5-phosphate + NADPH + H+ (R03443, EC 1.2.1.38). Catalysed by N-acetyl-gamma-glutamyl-phosphate reductase: argC (MUG10_19815).
Step 4: N-Acetyl-L-glutamate 5-semialdehyde => N-Acetylornithine. N-Acetylornithine + 2-Oxoglutarate <=> N-Acetyl-L-glutamate 5-semialdehyde + L-Glutamate (R02283, EC 2.6.1.11). Catalysed by acetylornithine/N-succinyldiaminopimelate aminotransferase: MUG10_14835.
Step 5: N-Acetylornithine => L-Ornithine. N-Acetylornithine + H2O <=> Acetate + L-Ornithine (R00669, EC 3.5.1.16). Catalysed by acetylornithine deacetylase: MUG10_19800.

[Leucine biosynthesis, 2-oxoisovalerate => 2-oxoisocaproate (module M00432, complete in this genome)]
Step 1: 3-Methyl-2-oxobutanoic acid + Acetyl-CoA => alpha-Isopropylmalate. alpha-Isopropylmalate + CoA <=> Acetyl-CoA + 3-Methyl-2-oxobutanoic acid + H2O (R01213, EC 2.3.3.13). Catalysed by 2-isopropylmalate synthase: MUG10_14660.
Step 2: alpha-Isopropylmalate => (2R,3S)-3-Isopropylmalate. alpha-Isopropylmalate <=> 2-Isopropylmaleate + H2O (R03968, EC 4.2.1.33). Catalysed by 3-isopropylmalate/(R)-2-methylmalate dehydratase large subunit: leuC (MUG10_14640); 3-isopropylmalate/(R)-2-methylmalate dehydratase small subunit: leuD (MUG10_14645). Then: (2R,3S)-3-Isopropylmalate <=> 2-Isopropylmaleate + H2O (R04001, EC 4.2.1.33). Catalysed by 3-isopropylmalate/(R)-2-methylmalate dehydratase large subunit: leuC; 3-isopropylmalate/(R)-2-methylmalate dehydratase small subunit: leuD.
Step 3: (2R,3S)-3-Isopropylmalate => 4-Methyl-2-oxopentanoate. (2R,3S)-3-Isopropylmalate + NAD+ <=> (2S)-2-Isopropyl-3-oxosuccinate + NADH + H+ (R04426, EC 1.1.1.85). Catalysed by 3-isopropylmalate dehydrogenase: leuB (MUG10_14655). Then: 4-Methyl-2-oxopentanoate + CO2 <=> (2S)-2-Isopropyl-3-oxosuccinate (R01652). Non-enzymatic.

[Isoleucine biosynthesis, pyruvate => 2-oxobutanoate (module M00535, partly present)]
Step 1: Pyruvate => (R)-2-Methylmalate. Reaction R07399. No gene is listed for this step.
Step 2: (R)-2-Methylmalate => 2-Methylmaleate. (R)-2-Methylmalate <=> 2-Methylmaleate + H2O (R03896, EC 4.2.1.35). Catalysed by 3-isopropylmalate/(R)-2-methylmalate dehydratase large subunit: leuC; 3-isopropylmalate/(R)-2-methylmalate dehydratase small subunit: leuD.
Step 3: 2-Methylmaleate => D-erythro-3-Methylmalate. 2-Methylmaleate + H2O <=> D-erythro-3-Methylmalate (R03898, EC 4.2.1.35). Catalysed by 3-isopropylmalate/(R)-2-methylmalate dehydratase large subunit: leuC; 3-isopropylmalate/(R)-2-methylmalate dehydratase small subunit: leuD.
Step 4: D-erythro-3-Methylmalate => 2-Oxobutanoate. 2-Oxobutanoate + CO2 + NADH + H+ <=> D-erythro-3-Methylmalate + NAD+ (R00994, EC 1.1.1.85). Catalysed by 3-isopropylmalate dehydrogenase: leuB.

[Further reactions]
* L-Aspartate 4-semialdehyde => L-2,4-Diaminobutanoate. L-Glutamate + L-Aspartate 4-semialdehyde <=> 2-Oxoglutarate + L-2,4-Diaminobutanoate (R06977, EC 2.6.1.76). Catalysed by diaminobutyrate-2-oxoglutarate transaminase: MUG10_21595.
* 2-Oxoglutarate <=> L-Glutamate. L-Alanine + 2-Oxoglutarate <=> Pyruvate + L-Glutamate (R00258, EC 2.6.1.2). Catalysed by alanine-synthesizing transaminase: MUG10_14300.
* 2-Oxoglutarate => Succinyl-CoA. 2-Oxoglutarate + CoA + NAD+ <=> Succinyl-CoA + CO2 + NADH + H+ (R08549, EC 1.2.1.105). Catalysed by 2-oxoglutarate dehydrogenase E1 component: MUG10_01750; dihydrolipoyl dehydrogenase: lpdA (MUG10_01760), lpdA (MUG10_13635); 2-oxoglutarate dehydrogenase E2 component (dihydrolipoamide succinyltransferase): sucB (MUG10_01755).
* 2-Oxoadipate => Glutaryl-CoA. 2-Oxoadipate + CoA + NAD+ <=> Glutaryl-CoA + CO2 + NADH + H+ (R01933, EC 1.2.1.-). Catalysed by dihydrolipoyl dehydrogenase: lpdA; 2-oxoglutarate dehydrogenase E2 component (dihydrolipoamide succinyltransferase): sucB.
* 2-Oxoadipate <=> L-2-Aminoadipate. L-2-Aminoadipate + 2-Oxoglutarate <=> 2-Oxoadipate + L-Glutamate (R01939, EC 2.6.1.39). Catalysed by 2-aminoadipate transaminase: MUG10_22655.
* Pyruvate => Acetyl-CoA. Pyruvate + CoA + NAD+ <=> Acetyl-CoA + CO2 + NADH + H+ (R00209, EC 1.2.1.104). Catalysed by pyruvate dehydrogenase E1 component: aceE (MUG10_07390); dihydrolipoyl dehydrogenase: lpdA; pyruvate dehydrogenase E2 component (dihydrolipoyllysine-residue acetyltransferase): MUG10_13625.
* 3-Methyl-2-oxobutanoic acid => 2-Methylpropanoyl-CoA. 3-Methyl-2-oxobutanoic acid + CoA + NAD+ <=> 2-Methylpropanoyl-CoA + CO2 + NADH + H+ (R01210, EC 1.2.1.25). Catalysed by 2-oxoisovalerate dehydrogenase E1 component subunit alpha: pdhA (MUG10_08035); 2-oxoisovalerate dehydrogenase E1 component subunit beta: MUG10_08040; dihydrolipoyl dehydrogenase: lpdA; 2-oxoisovalerate dehydrogenase E2 component (dihydrolipoyl transacylase): MUG10_08050.
* 2-Oxobutanoate <=> (S)-2-Aminobutanoate. (S)-2-Aminobutanoate + 2-Oxoglutarate <=> 2-Oxobutanoate + L-Glutamate (R10991, EC 2.6.1.42). Catalysed by branched-chain amino acid aminotransferase: MUG10_05440.
* (S)-3-Methyl-2-oxopentanoic acid => (S)-2-Methylbutanoyl-CoA. (S)-3-Methyl-2-oxopentanoic acid + CoA + NAD+ <=> (S)-2-Methylbutanoyl-CoA + CO2 + NADH + H+ (R03171, EC 1.2.1.25). Catalysed by 2-oxoisovalerate dehydrogenase E1 component subunit alpha: pdhA; 2-oxoisovalerate dehydrogenase E1 component subunit beta: MUG10_08040; dihydrolipoyl dehydrogenase: lpdA; 2-oxoisovalerate dehydrogenase E2 component (dihydrolipoyl transacylase): MUG10_08050.
* alpha-Isopropylmalate => (2R,3S)-3-Isopropylmalate. (2R,3S)-3-Isopropylmalate <=> alpha-Isopropylmalate (R10170, EC 4.2.1.33). Catalysed by 3-isopropylmalate/(R)-2-methylmalate dehydratase large subunit: leuC; 3-isopropylmalate/(R)-2-methylmalate dehydratase small subunit: leuD.
* (2R,3S)-3-Isopropylmalate => 4-Methyl-2-oxopentanoate. (2R,3S)-3-Isopropylmalate + NAD+ <=> 4-Methyl-2-oxopentanoate + CO2 + NADH + H+ (R10052, EC 1.1.1.85). Catalysed by 3-isopropylmalate dehydrogenase: leuB.
* 4-Methyl-2-oxopentanoate <=> L-Leucine. L-Leucine + 2-Oxoglutarate <=> 4-Methyl-2-oxopentanoate + L-Glutamate (R01090, EC 2.6.1.42). Catalysed by branched-chain amino acid aminotransferase: MUG10_05440.
* 4-Methyl-2-oxopentanoate => 3-Methylbutanoyl-CoA. 4-Methyl-2-oxopentanoate + CoA + NAD+ <=> 3-Methylbutanoyl-CoA + CO2 + NADH + H+ (R01651, EC 1.2.1.25). Catalysed by 2-oxoisovalerate dehydrogenase E1 component subunit alpha: pdhA; 2-oxoisovalerate dehydrogenase E1 component subunit beta: MUG10_08040; dihydrolipoyl dehydrogenase: lpdA; 2-oxoisovalerate dehydrogenase E2 component (dihydrolipoyl transacylase): MUG10_08050.
* L-Alanine <=> Pyruvate. L-Alanine + Glyoxylate <=> Pyruvate + Glycine (R00369, EC 2.6.1.-). Catalysed by 2-aminoadipate transaminase: MUG10_22655.
* 2-(2'-Methylthio)ethylmalic acid <=> 3-(2'-Methylthio)ethylmalic acid (R08620, EC 4.2.1.170). Catalysed by 3-isopropylmalate/(R)-2-methylmalate dehydratase large subunit: leuC.
* Links 2-Oxo-5-methylthiopentanoic acid and Homomethionine. 2-Oxo-5-methylthiopentanoic acid + L-Amino acid <=> Homomethionine + 2-Oxo acid (R08622, EC 2.6.1.-). Catalysed by branched-chain amino acid aminotransferase: MUG10_05440.
* 2-(3'-Methylthio)propylmalic acid <=> 3-(3'-Methylthio)propylmalic acid (R08624, EC 4.2.1.170). Catalysed by 3-isopropylmalate/(R)-2-methylmalate dehydratase large subunit: leuC.
* Links 2-Oxo-6-methylthiohexanoic acid and Dihomomethionine. 2-Oxo-6-methylthiohexanoic acid + L-Amino acid <=> Dihomomethionine + 2-Oxo acid (R08626, EC 2.6.1.-). Catalysed by branched-chain amino acid aminotransferase: MUG10_05440.
* 2-(4'-Methylthio)butylmalic acid <=> 3-(4'-Methylthio)butylmalic acid (R08628, EC 4.2.1.170). Catalysed by 3-isopropylmalate/(R)-2-methylmalate dehydratase large subunit: leuC.
* 2-(5'-Methylthio)pentylmalic acid <=> 3-(5'-Methylthio)pentylmalic acid (R08634, EC 4.2.1.170). Catalysed by 3-isopropylmalate/(R)-2-methylmalate dehydratase large subunit: leuC.
* 2-(6'-Methylthio)hexylmalic acid <=> 3-(6'-Methylthio)hexylmalic acid (R08641, EC 4.2.1.170). Catalysed by 3-isopropylmalate/(R)-2-methylmalate dehydratase large subunit: leuC.
* 2-(7'-Methylthio)heptylmalic acid <=> 3-(7'-Methylthio)heptylmalic acid (R08645, EC 4.2.1.170). Catalysed by 3-isopropylmalate/(R)-2-methylmalate dehydratase large subunit: leuC.

[Modules complete in this genome]
* Valine/isoleucine biosynthesis, pyruvate => valine / 2-oxobutanoate => isoleucine (M00019)
* Ornithine biosynthesis, glutamate => ornithine (M00028)
* Citrate cycle, first carbon oxidation, oxaloacetate => 2-oxoglutarate (M00010)
* Citrate cycle, second carbon oxidation, 2-oxoglutarate => oxaloacetate (M00011)
* Leucine biosynthesis, 2-oxoisovalerate => 2-oxoisocaproate (M00432)
* Pyruvate oxidation, pyruvate => acetyl-CoA (M00307)
